Lactobacillus crispatus strain JCM 5810 (Tjmoutinho/Lactobacillus): Thiamine metabolism
Organism: Lactobacillus crispatus
6 reactions and 5 genes.
The model file names no subsystems; reactions are grouped by the subsystem or pathway that their identifiers have in BiGG, VMH, KEGG or MetaCyc, so a group may be only a fragment of its pathway.

1. ATP:thiamine diphosphotransferase (rxn00440_c), EC 2.7.6.2
   ATP + Thiamin <=> AMP + TPP + H+  (cytosol)
   Genes: 47770__SBML_DOT%SBML_DOT__peg_._1248

2. ATP:thiamin-phosphate phosphotransferase (rxn00438_c), EC 2.7.4.16
   ATP + H+ + Thiamine phosphate <=> ADP + TPP  (cytosol)
   Genes: 47770__SBML_DOT%SBML_DOT__peg_._1088

3. Thiamin hydrolase (rxn01537_c), EC 3.5.99.2
   H2O + Thiamin => H+ + Toxopyrimidine + 4-Methyl-5--2-hydroxyethyl-thiazole  (cytosol)
   Genes: 47770__SBML_DOT%SBML_DOT__peg_._1704

4. ATP:4-amino-5-hydroxymethyl-2-methylpyrimidine 5-phosphotransferase (rxn02484_c), EC 2.7.1.49
   ATP + Toxopyrimidine <=> ADP + H+ + 4-Amino-5-phosphomethyl-2-methylpyrimidine  (cytosol)
   Genes: 47770__SBML_DOT%SBML_DOT__peg_._1787

5. ATP:4-amino-2-methyl-5-phosphomethylpyrimidine phosphotransferase (rxn03108_c), EC 2.7.4.7
   ATP + H+ + 4-Amino-5-phosphomethyl-2-methylpyrimidine <=> ADP + 4-Amino-2-methyl-5-diphosphomethylpyrimidine  (cytosol)
   Genes: 47770__SBML_DOT%SBML_DOT__peg_._1787

6. 1-Deoxy-D-xylulose-5-phosphate pyruvate-lyase (carboxylating) (rxn03909_c), EC 2.2.1.7
   Pyruvate + H+ + Glyceraldehyde3-phosphate => CO2 + 1-deoxy-D-xylulose5-phosphate  (cytosol)
   Genes: 47770__SBML_DOT%SBML_DOT__peg_._271